Glycerolipid metabolism in an organism or community that the file does not name
Subsystem of Bordetella_SEED_model (BioSystemsUM/merlinv4_paper), a genome-scale metabolic model of an organism or community that the file does not name. It holds 3 reactions and 6 genes.
The model file names no subsystems; reactions are grouped by the subsystem or pathway that their identifiers have in BiGG, VMH, KEGG or MetaCyc, so a group may be only a fragment of its pathway.

reaction | equation | compartment | EC | gene rule | PMID
rxn00615_c0: ATP:glycerol 3-phosphotransferase | ATP + Glycerol <-> ADP + H+ + Glycerol-3-phosphate | cytosol_0 | 2.7.1.30 | BP3825 | -
rxn00763_c0: Glycerol:NAD+ oxidoreductase | NAD + Glycerol <-> NADH + H+ + D-Glyceraldehyde | cytosol_0 | 1.1.1.-, 1.1.1.1, 1.1.1.21 | BP2820 or BP2601 | -
rxn01286_c0: D-Glyceraldehyde:NAD+ oxidoreductase | H2O + NAD + D-Glyceraldehyde -> NADH + 2 H+ + Glycerate | cytosol_0 | 1.2.1.3 | BP0360 or BP2303 or BP2157 | -

Genes: BP3825, BP2820, BP2601, BP0360, BP2303, BP2157